Pathway: Cyanoamino acid metabolism - Klebsiella pneumoniae subsp. pneumoniae KPNIH31
KEGG pathway kpy00460
Organism: Klebsiella pneumoniae subsp. pneumoniae KPNIH31 (Prokaryotes > Bacteria > Enterobacteria > Klebsiella)
The steps and any description are KEGG's general ones. This genome's genes are matched to them by orthology.
Class: Metabolism > Metabolism of other amino acids

[Reactions]
L-Aspartate => L-Asparagine. ATP + L-Aspartate + Ammonia <=> AMP + Diphosphate + L-Asparagine (R00483, EC 6.3.1.1). Catalysed by aspartate--ammonia ligase: KPNIH31_00015.
L-Asparagine => L-Aspartate. L-Asparagine + H2O <=> L-Aspartate + Ammonia (R00485, EC 3.5.1.1). Catalysed by L-asparaginase: KPNIH31_10140, ansA (KPNIH31_10345); L-asparaginase / beta-aspartyl-peptidase: KPNIH31_08595.
3-Cyano-L-alanine => gamma-Glutamyl-beta-cyanoalanine. 3-Cyano-L-alanine + L-Glutamate <=> gamma-Glutamyl-beta-cyanoalanine + H2O (R03970, EC 2.3.2.2). Catalysed by gamma-glutamyltranspeptidase / glutathione hydrolase: ggt (KPNIH31_24070).
3-Aminopropiononitrile => gamma-Glutamyl-beta-aminopropiononitrile. 3-Aminopropiononitrile + L-Glutamate <=> gamma-Glutamyl-beta-aminopropiononitrile + H2O (R03971, EC 2.3.2.2). Catalysed by gamma-glutamyltranspeptidase / glutathione hydrolase: ggt.
Dhurrin => (S)-4-Hydroxymandelonitrile. Dhurrin + H2O <=> (S)-4-Hydroxymandelonitrile + beta-D-Glucose (R10035, EC 3.2.1.21). Catalysed by beta-glucosidase: KPNIH31_17285.
Glycine <=> L-Serine. 5,10-Methylenetetrahydrofolate + Glycine + H2O <=> Tetrahydrofolate + L-Serine (R00945, EC 2.1.2.1). Catalysed by glycine hydroxymethyltransferase: KPNIH31_19140.
Prunasin => Mandelonitrile. Prunasin + H2O <=> Mandelonitrile + D-Glucose (R02558, EC 3.2.1.21). Catalysed by beta-glucosidase: KPNIH31_17285.
Amygdalin => Prunasin. Prunasin + D-Glucose <=> Amygdalin + H2O (R02985, EC 3.2.1.21). Catalysed by beta-glucosidase: KPNIH31_17285.
Lotaustralin => (2R)-2-Hydroxy-2-methylbutanenitrile. Lotaustralin + H2O <=> (2R)-2-Hydroxy-2-methylbutanenitrile + beta-D-Glucose (R10039, EC 3.2.1.21). Catalysed by beta-glucosidase: KPNIH31_17285.
Linamarin => Acetone cyanohydrin. Linamarin + H2O <=> Acetone cyanohydrin + beta-D-Glucose (R10040, EC 3.2.1.21). Catalysed by beta-glucosidase: KPNIH31_17285.
